Pathway: Glycerolipid metabolism - Agathobacter rectalis M104/1
KEGG pathway era00561
Organism: Agathobacter rectalis M104/1 (Prokaryotes > Bacteria > Clostridia > Agathobacter)
The steps and any description are KEGG's general ones. This genome's genes are matched to them by orthology.
Class: Metabolism > Lipid metabolism

[Reactions]
1-Acyl-sn-glycerol 3-phosphate => Phosphatidate. Phosphatidate + CoA <=> 1-Acyl-sn-glycerol 3-phosphate + Acyl-CoA (R02241, EC 2.3.1.51). Catalysed by 1-acyl-sn-glycerol-3-phosphate acyltransferase: ERE_26250, ERE_24120.
Glycerol => sn-Glycerol 3-phosphate. ATP + Glycerol <=> ADP + sn-Glycerol 3-phosphate (R00847, EC 2.7.1.30). Catalysed by glycerol kinase: ERE_08550.
Acyl phosphate + sn-Glycerol 3-phosphate => 1-Acyl-sn-glycerol 3-phosphate. Acyl phosphate + sn-Glycerol 3-phosphate <=> 1-Acyl-sn-glycerol 3-phosphate + Orthophosphate (R12241, EC 2.3.1.275). Catalysed by acyl phosphate:glycerol-3-phosphate acyltransferase: ERE_30300, ERE_31930.
1,2-Diacyl-sn-glycerol => Phosphatidate. ATP + 1,2-Diacyl-sn-glycerol <=> ADP + Phosphatidate (R02240, EC 2.7.1.107). Catalysed by diacylglycerol kinase (ATP): ERE_23200.
Digalactosyl-diacylglycerol => 1,2-Diacyl-3-beta-D-galactosyl-sn-glycerol. Digalactosyl-diacylglycerol + H2O <=> 1,2-Diacyl-3-beta-D-galactosyl-sn-glycerol + D-Galactose (R04470, EC 3.2.1.22). Catalysed by alpha-galactosidase: ERE_24710.
D-Glycerate => 2-Phospho-D-glycerate. D-Glycerate + ATP <=> 2-Phospho-D-glycerate + ADP (R08572, EC 2.7.1.165). Catalysed by glycerate 2-kinase: ERE_24330.
Acyl-[acyl-carrier protein] => Acyl phosphate. Acyl-[acyl-carrier protein] + Orthophosphate <=> Acyl phosphate + Acyl-carrier protein (R12240, EC 2.3.1.274). Catalysed by phosphate acyltransferase: ERE_15870.
